868129.3 (emmamglass/bacterialvaginosis_interactions): Folate biosynthesis
Organism: Prevotella bivia DSM 20514
16 reactions and 16 genes.
The model file names no subsystems; reactions are grouped by the subsystem or pathway that their identifiers have in BiGG, VMH, KEGG or MetaCyc, so a group may be only a fragment of its pathway.
The model names genes by KEGG entries, such as wsu:WS2117. These are probably homologs, not this organism's own genes.

- H2O + GTP => Formamidopyrimidine nucleoside triphosphate + H+ in the cytosol. Gtp 8,9-Hydrolase (EC 3.5.4.16), encoded by wsu:WS2117 or pit:PIN17_A1905 or hmr:Hipma_1247.
- H2O + Formamidopyrimidine nucleoside triphosphate <=> 2,5-Diaminopyrimidine nucleoside triphosphate + Formate + H+ in the cytosol. Formamidopyrimidine Nucleoside Triphosphate Amidohydrolase (EC 3.5.4.16), encoded by wsu:WS2117 or pit:PIN17_A1905 or hmr:Hipma_1247.
- 2,5-Diaminopyrimidine nucleoside triphosphate <=> 2,5-Diamino-6-(5'-triphosphoryl-3',4'-trihydroxy-2'-oxopentyl)- amino-4-oxopyrimidine in the cytosol. 2,5-Diaminopyrimidine Nucleoside Triphosphate Mutase (EC 3.5.4.16), encoded by wsu:WS2117 or pit:PIN17_A1905 or hmr:Hipma_1247.
- 2,5-Diamino-6-(5'-triphosphoryl-3',4'-trihydroxy-2'-oxopentyl)- amino-4-oxopyrimidine => H2O + 7,8-Dihydroneopterin 3'-triphosphate in the cytosol. 2-Amino-4-Hydroxy-6-(Erythro-1,2,3-Trihydroxypropyl) Dihydropteridine Triphosphate Hydrolase (EC 3.5.4.16), encoded by wsu:WS2117 or pit:PIN17_A1905 or hmr:Hipma_1247.
- 7,8-Dihydroneopterin 3'-triphosphate <=> Triphosphate + 6-Pyruvoyltetrahydropterin in the cytosol. 2-Amino-4-Hydroxy-6-(Erythro-1,2,3-Trihydroxypropyl) Dihydropteridine Triphosphate Lyase (EC 4.2.3.12), encoded by pro:HMPREF0669_00333.
- H2O + 7,8-Dihydroneopterin 3'-triphosphate <=> 2-amino-4-oxo-3,4,5,6,7,8-hexahydropteridine-6-carboxylate + Acetaldehyde + H+ + Triphosphate in the cytosol. 7,8-Dihydroneopterin 3'-Triphosphate Acetaldehyde-Lyase (6-Carboxy-5,6,7,8-Tetrahydropterin And Triphosphate-Forming) (EC 4.1.2.50), encoded by pro:HMPREF0669_00333.
- 3 H2O + 7,8-Dihydroneopterin 3'-triphosphate => 3 Phosphate + 2 H+ + Dihydroneopterin in the cytosol. 2-Amino-4-Hydroxy-6-(Erythro-1,2,3-Trihydroxypropyl) Dihydropteridine Triphosphate Phosphohydrolase (Alkaline Optimum) (EC 3.1.3.1), encoded by llm:llmg_1854 or pro:HMPREF0669_01077.
- Dihydroneopterin <=> Glycolaldehyde + 6-hydroxymethyl dihydropterin in the cytosol. Dihydroneopterin Aldolase (EC 4.1.2.25), encoded by pit:PIN17_A1881.
- ATP + 6-hydroxymethyl dihydropterin <=> 2-Amino-4-hydroxy-6-hydroxymethyl-7-8-dihydropteridinediphosphate + AMP + 2 H+ in the cytosol. 2-amino-4-hydroxy-6-hydroxymethyldihydropteridine diphosphokinase (EC 2.7.6.3), encoded by pfus:ADJ77_03875 or pmz:HMPREF0659_A5890.
- ABEE + 2-Amino-4-hydroxy-6-hydroxymethyl-7-8-dihydropteridinediphosphate => PPi + Dihydropteroate in the cytosol. (2-amino-4-hydroxy-7,8-dihydropteridin-6-yl)methyl-diphosphate:4-aminobenzoate 2-amino-4-hydroxydihydropteridine-6-methenyltransferase (EC 2.5.1.15), encoded by pfus:ADJ77_00260.
- Dihydropteroate + ATP + L-Glutamate => Dihydrofolate + ADP + Phosphate + H+ in the cytosol. 7,8-dihydrofolate synthetase (EC 6.3.2.12, 6.3.2.17), encoded by pdn:HMPREF9137_1865.
- ABEE + 6-hydroxymethyl dihydropterin <=> H2O + Dihydropteroate in the cytosol. 2-Amino-4-hydroxy-6-hydroxymethyl-7,8-dihydropteridine:4- (EC 2.5.1.15), encoded by pfus:ADJ77_00260.
- L-Glutamine + Chorismate <=> ADC + L-Glutamate in the cytosol. Aminodeoxychorismate Synthase (EC 2.6.1.85), encoded by dys:G7050_13085.
- ADC => Pyruvate + H+ + ABEE in the cytosol. Aminodeoxychorismate Lyase (EC 4.1.3.38), encoded by chk:D4L85_03805.
- H2O + GTP => 8-amino-2,12,12-trihydroxy-4,4a,5a,6,9,10,11,11a,12,12a-decahydro-[1,3,2]dioxaphosphinino[4',5':5,6]pyrano[3,2-g]pteridine 2-oxide + PPi + H+ in the cytosol. Molybdenum Cofactor Biosynthesis Protein 1 (EC 4.1.99.18), encoded by meb:Abm4_0135 or cni:Calni_1795.
- 2-amino-4-oxo-4,7-dihydro-3H-pyrrolo[2,3-d]pyrimidine-5-carboxylate + ATP + NH3 => 7-Cyano-7-deazaguanine + H2O + ADP + Phosphate + H+ in the cytosol. 7-carboxy-7-carbaguanine:ammonia ligase (ADP-forming) (EC 6.3.4.20), encoded by pfus:ADJ77_08110.

Genes: pro:HMPREF0669_00333, pdn:HMPREF9137_1865, wsu:WS2117, pit:PIN17_A1905, hmr:Hipma_1247, pit:PIN17_A1881, dys:G7050_13085, pfus:ADJ77_03875, pmz:HMPREF0659_A5890, pfus:ADJ77_00260, meb:Abm4_0135, cni:Calni_1795, chk:D4L85_03805, llm:llmg_1854, pro:HMPREF0669_01077, pfus:ADJ77_08110